One subsystem of Path2Models BMID000000142477, a genome-scale metabolic model of Sulfolobus islandicus (strain REY15A): 1 reaction and 1 gene.
The model assigns no subsystems; reactions are grouped by the KEGG pathway of their KEGG reaction, so a group may be only a fragment of its pathway. Arrows are two-way because the pipeline did not curate directions.

1. (1S,2R)-1-C-(indol-3-yl)glycerol 3-phosphate D-glyceraldehyde-3-phosphate-lyase, EC 4.1.2.8, 4.2.1.20
   indole + D-glyceraldehyde 3-phosphate <-> (1S,2R)-1-C-(indol-3-yl)glycerol 3-phosphate(2-)  (intracellular)
   Genes: trpA

Subsystem: Benzoxazinoid biosynthesis